One subsystem of Microbacterium sp. Leaf179 (dtriadis/ModelSEEDpy), a genome-scale metabolic model of Microbacterium sp. Leaf179: 7 reactions and 8 genes.
The model file names no subsystems; reactions are grouped by the subsystem or pathway that their identifiers have in BiGG, VMH, KEGG or MetaCyc, so a group may be only a fragment of its pathway.

1. rxn01203, EC 4.1.2.-
   2,4-Dihydroxyhept-2-enedioate -> Pyruvate + 4-Oxobutanoate  (cytosol)
   Genes: ASF96_RS04780

2. 5-carboxymethyl-2-hydroxymuconic-semialdehyde:NAD+ oxidoreductase, EC 1.1.1.312, 1.2.1.45, 1.2.1.60
   H2O + NAD + 5-Carboxymethyl-2-hydroxymuconic semialdehyde -> NADH + 2 H+ + 5-Carboxymethyl-2-hydroxymuconate  (cytosol)
   Genes: ASF96_RS04795

3. 5-Carboxymethyl-2-hydroxymuconate delta2,delta4-2-oxo,delta3-isomerase, EC 5.3.3.10
   5-Carboxymethyl-2-hydroxymuconate <-> 5-Carboxy-2-oxohept-3-enedioate  (cytosol)
   Genes: ASF96_RS04805

4. 5-Oxopent-3-ene-1,2,5-tricarboxylate carboxy-lyase, EC 4.1.1.68
   H+ + 5-Carboxy-2-oxohept-3-enedioate -> CO2 + 2-Hydroxyhepta-2,4-dienedioate  (cytosol)
   Genes: ASF96_RS08365 or ASF96_RS08365

5. rxn02885, EC 5.3.2.M1, 5.3.3.-
   2-Hydroxyhepta-2,4-dienedioate -> 2-Oxohept-3-enedioate  (cytosol)
   Genes: ASF96_RS08365

6. 4-fumarylacetoacetate fumarylhydrolase, EC 3.7.1.2
   H+ + Fumarate + Acetoacetate <-> H2O + Fumarylacetoacetate  (cytosol)
   Genes: ASF96_RS06220 or ASF96_RS12405 or ASF96_RS15080

7. rxn02883, EC 4.2.1.-
   2,4-Dihydroxyhept-2-enedioate -> H2O + 2-Oxohept-3-enedioate  (cytosol)
   Genes: ASF96_RS04785

Genes: ASF96_RS08365, ASF96_RS04780, ASF96_RS04805, ASF96_RS04795, ASF96_RS06220, ASF96_RS12405, ASF96_RS15080, ASF96_RS04785

Subsystem: Tyrosine metabolism